Caffeine metabolism in an organism or community that the file does not name
Subsystem of S70_minglc_871_04-11-2021 (andreas-wagner-uzh/community-assembly-2022), a genome-scale metabolic model of an organism or community that the file does not name. It holds 7 reactions.
The model file names no subsystems; reactions are grouped by the subsystem or pathway that their identifiers have in BiGG, VMH, KEGG or MetaCyc, so a group may be only a fragment of its pathway.

- NADPH + O2 + H+ + Caffeine => H2O + NADP + Formaldehyde + Paraxanthine in the cytosol. rxn07729, no gene assigned.
- NADPH + O2 + H+ + Paraxanthine => H2O + NADP + Formaldehyde + 7-Methylxanthine in the cytosol. rxn07748, no gene assigned.
- NADH + O2 + H+ + 7-Methylxanthine => H2O + NAD + Formaldehyde + xan in the cytosol. rxn07755, no gene assigned.
- S-Adenosyl-L-methionine + 7-Methylxanthine => S-Adenosyl-homocysteine + Paraxanthine in the cytosol. rxn07712, no gene assigned.
- NADPH + O2 + H+ + Caffeine => H2O + NADP + Formaldehyde + Theophylline in the cytosol. rxn07762, no gene assigned.
- NADPH + O2 + H+ + Theophylline => H2O + NADP + Formaldehyde + 3-Methylxanthine in the cytosol. rxn07764, no gene assigned.
- NADPH + O2 + H+ + 1-Methylxanthine => H2O + NADP + Formaldehyde + xan in the cytosol. rxn07760, no gene assigned.